Starch and sucrose metabolism in Pseudomonas putida TRO1
Subsystem of AGORA2 Pseudomonas putida TRO1, a genome-scale metabolic model of Pseudomonas putida TRO1, version 2.01. It holds 8 reactions and 6 genes.
Reactions are grouped by the subsystem they have in other AGORA2 strains.

1. 1,4-beta-D-Glucan glucohydrolase, reversible (BGLAr), EC 3.2.1.21
   cellobiose + Water ⇌ 2 beta D-glucose  (cytoplasm)
   Genes: C206_RS04475

2. glycogen synthase (ADPGlc) (GLCS1), EC 2.4.1.21
   ADP alpha-D-glucoside(2-) → ADP + Glycogen + proton  (cytoplasm)
   Genes: C206_RS13775

3. glycogen phosphorylase (GLCP)
   Glycogen + hydrogenphosphate → D-Glucose 1-phosphate  (cytoplasm)
   Genes: C206_RS22155

4. maltose trehalose isomerase (MTI), EC 5.4.99.16
   Trehalose ⇌ Maltose  (cytoplasm)
   Genes: C206_RS19625 or C206_RS13820

5. Amylomaltase (maltotriose) (AMALT1), EC 2.4.1.25
   Maltose + maltotriose → D-glucose + Maltotetraose  (cytoplasm)
   Genes: C206_RS13785

6. Amylomaltase (maltotetraose) (AMALT2), EC 2.4.1.25
   Maltose + Maltotetraose → D-glucose + maltopentaose  (cytoplasm)
   Genes: C206_RS13785

7. Amylomaltase (maltopentaose) (AMALT3), EC 2.4.1.25
   Maltose + maltopentaose → D-glucose + Maltohexaose  (cytoplasm)
   Genes: C206_RS13785

8. Amylomaltase (maltohexaose) (AMALT4), EC 2.4.1.25
   Maltose + Maltohexaose → D-glucose + maltoheptaose  (cytoplasm)
   Genes: C206_RS13785